One subsystem of EMBL GEMs Christensenella massiliensis Marseille P2438, a genome-scale metabolic model of Christensenella massiliensis Marseille P2438: 23 reactions and 30 genes.
The model file names no subsystems; reactions are grouped by the subsystem or pathway that their identifiers have in BiGG, VMH, KEGG or MetaCyc, so a group may be only a fragment of its pathway.

1. 3-deoxy-D-arabino-heptulosonate 7-phosphate synthetase, EC 2.5.1.54
   D-Erythrose 4-phosphate + H2O + Phosphoenolpyruvate => 2-Dehydro-3-deoxy-D-arabino-heptonate 7-phosphate + Phosphate  (cytosol)
   Genes: WP_079547348.1

2. 3-dehydroquinate synthase, EC 4.2.3.4
   2-Dehydro-3-deoxy-D-arabino-heptonate 7-phosphate => 3-Dehydroquinate + Phosphate  (cytosol)
   Genes: WP_079547351.1 or WP_079547355.1

3. 3-dehydroquinate dehydratase, irreversible, EC 4.2.1.10
   3-Dehydroquinate => 3-Dehydroshikimate + H2O  (cytosol)
   Genes: WP_079547226.1 or WP_079547357.1

4. Shikimate dehydrogenase, EC 1.1.1.282
   3-Dehydroshikimate + H+ + NADPH <=> NADP+ + Shikimate  (cytosol)
   Genes: WP_079547356.1

5. Shikimate kinase, EC 2.7.1.71
   ATP + Shikimate => ADP + H+ + Shikimate 5-phosphate  (cytosol)
   Genes: WP_079547355.1

6. 3-phosphoshikimate 1-carboxyvinyltransferase, EC 2.5.1.19
   Phosphoenolpyruvate + Shikimate 5-phosphate <=> 5-O-(1-Carboxyvinyl)-3-phosphoshikimate + Phosphate  (cytosol)
   Genes: WP_079547352.1

7. Chorismate synthase, EC 4.2.3.5
   5-O-(1-Carboxyvinyl)-3-phosphoshikimate => Chorismate + Phosphate  (cytosol)
   Genes: WP_079547353.1

8. Anthranilate synthase, EC 4.1.3.27
   Chorismate + L-Glutamine => Anthranilate + L-Glutamate + H+ + Pyruvate  (cytosol)
   Genes: WP_079547751.1 or WP_079547901.1 or (WP_079547751.1 and WP_079547901.1)

9. Anthranilate phosphoribosyltransferase, EC 2.4.2.18
   Anthranilate + 5-Phospho-alpha-D-ribose 1-diphosphate => Diphosphate + N-(5-Phospho-D-ribosyl)anthranilate  (cytosol)
   Genes: WP_079547750.1 or WP_079547751.1 or WP_079547901.1

10. Phosphoribosylanthranilate isomerase (irreversible), EC 5.3.1.24
   N-(5-Phospho-D-ribosyl)anthranilate => 1-(2-Carboxyphenylamino)-1-deoxy-D-ribulose 5-phosphate  (cytosol)
   Genes: WP_079547748.1

11. Indole-3-glycerol-phosphate synthase, EC 4.1.1.48
   1-(2-Carboxyphenylamino)-1-deoxy-D-ribulose 5-phosphate + H+ => C'-(3-Indolyl)-glycerol 3-phosphate + CO2 + H2O  (cytosol)
   Genes: WP_079547749.1

12. Tryptophan synthase (indoleglycerol phosphate), EC 4.2.1.20
   C'-(3-Indolyl)-glycerol 3-phosphate + L-Serine => Glyceraldehyde 3-phosphate + H2O + L-Tryptophan  (cytosol)
   Genes: (WP_079547726.1 and WP_079547746.1) or (WP_079547746.1 and WP_079547758.1)

13. Tryptophan synthase (indoleglycerol phosphate), EC 4.2.1.20
   C'-(3-Indolyl)-glycerol 3-phosphate => Glyceraldehyde 3-phosphate + Indole  (cytosol)
   Genes: WP_079547746.1

14. Tryptophan synthase (indole), EC 4.2.1.20
   Indole + L-Serine => H2O + L-Tryptophan  (cytosol)
   Genes: WP_079547726.1 or WP_079547747.1 or WP_079547758.1

15. Phenylalanine transaminase, EC 2.6.1.9
   2-Oxoglutarate + L-Phenylalanine <=> L-Glutamate + Phenylpyruvate  (cytosol)
   Genes: WP_079545739.1 or WP_079545882.1 or WP_079545948.1 or WP_079546442.1 or WP_079546642.1

16. Tyrosine transaminase, EC 2.6.1.1, 2.6.1.5, 2.6.1.57
   2-Oxoglutarate + L-Tyrosine <=> 3-(4-Hydroxyphenyl)pyruvate + L-Glutamate  (cytosol)
   Genes: WP_079545882.1 or WP_079545948.1 or WP_079546442.1 or WP_079546642.1

17. Indolepyruvate ferredoxin oxidoreductase (hydroxyphenylpyvurate)
   3-(4-Hydroxyphenyl)pyruvate + CoA + Ferredoxin (oxidized form 4:2) <=> CO2 + H+ + 4 Hydroxyphenylacetyl CoA C29H42N7O18P3S + Ferredoxin (reduced form 4:2)  (cytosol)
   Genes: (WP_079547601.1 and WP_079547602.1) or (WP_079545506.1 and WP_079545507.1 and WP_079545509.1 and WP_079545511.1)

18. Indolepyruvate ferredoxin oxidoreductase (phenylpyvurate)
   CoA + Phenylpyruvate + Ferredoxin (oxidized form 4:2) <=> CO2 + H+ + Phenylacetyl-CoA + Ferredoxin (reduced form 4:2)  (cytosol)
   Genes: (WP_079547601.1 and WP_079547602.1) or (WP_079545506.1 and WP_079545507.1 and WP_079545509.1 and WP_079545511.1)

19. Indolepyruvate ferredoxin oxidoreductase
   CoA + Indolepyruvate + Ferredoxin (oxidized form 4:2) <=> CO2 + H+ + Ferredoxin (reduced form 4:2) + S-2-(indol-3-yl)acetyl-CoA  (cytosol)
   Genes: (WP_079547601.1 and WP_079547602.1) or (WP_079545506.1 and WP_079545507.1 and WP_079545509.1 and WP_079545511.1)

20. Chorismate mutase, EC 5.4.99.5
   Chorismate => Prephenate  (cytosol)
   Genes: WP_079547348.1 or WP_079547354.1

21. Prephenate dehydrogenase, EC 1.3.1.12
   NAD+ + Prephenate => 3-(4-Hydroxyphenyl)pyruvate + CO2 + NADH  (cytosol)
   Genes: WP_079546041.1

22. Prephenate dehydratase, EC 4.2.1.91
   H+ + Prephenate => CO2 + H2O + Phenylpyruvate  (cytosol)
   Genes: WP_079547354.1

23. Indole 3 pyruvate decarboxylase, EC 4.1.1.74
   H+ + Indolepyruvate <=> CO2 + Indole 3 acetaldehyde  (cytosol)

Subsystem: Tyrosine, Tryptophan, and Phenylalanine Metabolism